Path2Models BMID000000141585: Fatty acid degradation
Organism: Corynebacterium pseudotuberculosis 316
9 reactions and 4 genes.
The model assigns no subsystems; reactions are grouped by the KEGG pathway of their KEGG reaction, so a group may be only a fragment of its pathway. Arrows are two-way because the pipeline did not curate directions.

reaction | equation | compartment | EC | gene rule | PMID
MNXR1863_i: (S)-3-Hydroxybutanoyl-CoA hydro-lyase | H2O + crotonoyl-CoA(4-) <-> (S)-3-hydroxybutanoyl-CoA(4-) | intracellular | 4.2.1.-, 4.2.1.116, 4.2.1.17, 4.2.1.55 | Cp316_0632 | -
MNXR1866_i: (S)-Hydroxyhexanoyl-CoA hydro-lyase | H2O + trans-hex-2-enoyl-CoA <-> (S)-3-hydroxyhexanoyl-CoA | intracellular | 4.2.1.-, 4.2.1.17, 4.2.1.74 | Cp316_0632 | -
MNXR1867_i: (S)-Hydroxyoctanoyl-CoA hydro-lyase | H2O + trans-oct-2-enoyl-CoA <-> (S)-3-hydroxyoctanoyl-CoA | intracellular | 4.2.1.17, 4.2.1.74 | Cp316_0632 | -
MNXR1868_i: (S)-Hydroxydecanoyl-CoA hydro-lyase | H2O + trans-dec-2-enoyl-CoA <-> (S)-3-hydroxydecanoyl-CoA | intracellular | 4.2.1.17, 4.2.1.74 | Cp316_0632 | -
MNXR1869_i: (S)-3-Hydroxydodecanoyl-CoA hydro-lyase | H2O + trans-dodec-2-enoyl-CoA(4-) <-> (S)-3-hydroxylauroyl-CoA | intracellular | 4.2.1.17, 4.2.1.74 | Cp316_0632 | -
MNXR5765_i: primary_alcohol:NAD+ oxidoreductase | H(+) + NADH(2-) + aldehyde <-> NAD(+) + a primary alcohol | intracellular | 1.1.1.1, 1.1.1.71 | Cp316_1947 | -
MNXR1870_i: (S)-3-Hydroxytetradecanoyl-CoA hydro-lyase | H2O + trans-tetradec-2-enoyl-CoA <-> (S)-3-hydroxytetradecanoyl-CoA | intracellular | 4.2.1.17, 4.2.1.74 | Cp316_0632 | -
MNXR1871_i: (S)-3-Hydroxyhexadecanoyl-CoA hydro-lyase | H2O + (E)-hexadec-2-enoyl-CoA <-> (S)-3-hydroxypalmitoyl-CoA | intracellular | 4.2.1.17, 4.2.1.74 | Cp316_0632 | -
MNXR2003_i: Palmitate:CoA ligase (AMP-forming) | diphosphate(3-) + AMP + palmitoyl-CoA <-> palmitate + CoA + ATP | intracellular | 6.2.1.12, 6.2.1.3 | Cp316_0265 or Cp316_1574 | -

Genes: Cp316_0632, Cp316_1947, Cp316_0265, Cp316_1574